# Microbial metabolism in diverse environments - Chelatococcus daeguensis (part 1 of 2)
KEGG pathway cdq01120
Organism: Chelatococcus daeguensis (Prokaryotes > Bacteria > Alphaproteobacteria > Chelatococcus)
Projected from a reference pathway through KEGG orthologs, so not all of it need apply to this organism.
Class: Pathway map

## Pentose phosphate pathway, non-oxidative phase, fructose-6P => ribose-5P (module M00007, complete in this genome)
(1) D-Fructose 6-phosphate + D-Glyceraldehyde 3-phosphate <=> D-Erythrose 4-phosphate + D-Xylulose 5-phosphate (R01067, EC 2.2.1.1). Catalysed by transketolase: BOQ54_13830.
(2) D-Erythrose 4-phosphate + D-Fructose 6-phosphate <=> Sedoheptulose 7-phosphate + D-Glyceraldehyde 3-phosphate. Sedoheptulose 7-phosphate + D-Glyceraldehyde 3-phosphate <=> D-Erythrose 4-phosphate + D-Fructose 6-phosphate (R08575, EC 2.2.1.2). Catalysed by transaldolase: BOQ54_01200.
(3) Sedoheptulose 7-phosphate + D-Glyceraldehyde 3-phosphate <=> D-Ribose 5-phosphate + D-Xylulose 5-phosphate (R01641, EC 2.2.1.1). Catalysed by transketolase: BOQ54_13830.
(4) D-Xylulose 5-phosphate <=> D-Ribulose 5-phosphate. D-Ribulose 5-phosphate <=> D-Xylulose 5-phosphate (R01529, EC 5.1.3.1). Catalysed by ribulose-phosphate 3-epimerase: BOQ54_11970.
(5) D-Ribulose 5-phosphate <=> D-Ribose 5-phosphate. D-Ribose 5-phosphate <=> D-Ribulose 5-phosphate (R01056, EC 5.3.1.6). Catalysed by ribose 5-phosphate isomerase A: BOQ54_07015.

## Denitrification, nitrate => nitrogen (module M00529, complete in this genome)
(1) Nitrate <=> Nitrite. Nitrite + Acceptor + H2O <=> Nitrate + Reduced acceptor (R00798, EC 1.7.99.-). Catalysed by assimilatory nitrate reductase catalytic subunit: BOQ54_07235; nitrate reductase (cytochrome): BOQ54_17875; nitrate reductase (cytochrome), electron transfer subunit: BOQ54_17870.
Alternative to step 1: Nitrate => Nitrite. 2 Ferrocytochrome + Nitrate <=> 2 Ferricytochrome + Nitrite + H2O (R03071, EC 1.9.6.1). Catalysed by nitrate reductase (cytochrome): BOQ54_17875.
(2) Nitrite <=> Nitric oxide. Nitric oxide + H2O + Ferricytochrome c <=> Nitrite + Ferrocytochrome c + H+ (R00783, EC 1.7.2.1). Catalysed by nitrite reductase (NO-forming): BOQ54_18005. Alternatively: Nitric oxide + H2O + Oxidized azurin <=> Nitrite + Reduced azurin + H+ (R00785, EC 1.7.2.1). Catalysed by nitrite reductase (NO-forming): BOQ54_18005.
(3) Nitric oxide <=> Nitrous oxide. 2 Nitric oxide + 2 Ferrocytochrome c + 2 H+ <=> Nitrous oxide + 2 Ferricytochrome c + H2O (R00294, EC 1.7.2.5). Catalysed by nitric oxide reductase subunit C: BOQ54_17910; nitric oxide reductase subunit B: BOQ54_17905.
(4) Nitrous oxide <=> Nitrogen. Nitrogen + 2 Ferricytochrome c + H2O <=> Nitrous oxide + 2 Ferrocytochrome c + 2 H+ (R02804, EC 1.7.2.4). Catalysed by nitrous-oxide reductase: BOQ54_17355.

## Ectoine degradation, ectoine => aspartate (module M00919, complete in this genome)
(1) Ectoine <=> N(alpha)-Acetyl-L-2,4-diaminobutyrate. Ectoine + H2O <=> N(alpha)-Acetyl-L-2,4-diaminobutyrate (R09800, EC 3.5.4.44). Catalysed by ectoine hydrolase: BOQ54_17555.
(2) N(alpha)-Acetyl-L-2,4-diaminobutyrate <=> L-2,4-Diaminobutanoate. N(alpha)-Acetyl-L-2,4-diaminobutyrate + H2O <=> L-2,4-Diaminobutanoate + Acetate (R09801, EC 3.5.1.125). Catalysed by N2-acetyl-L-2,4-diaminobutanoate deacetylase: BOQ54_17550.
(3) L-2,4-Diaminobutanoate <=> L-Aspartate 4-semialdehyde. L-Glutamate + L-Aspartate 4-semialdehyde <=> 2-Oxoglutarate + L-2,4-Diaminobutanoate (R06977, EC 2.6.1.76). Catalysed by L-2,4-diaminobutyrate transaminase: BOQ54_17520.
(4) L-Aspartate 4-semialdehyde <=> L-Aspartate. L-Aspartate 4-semialdehyde + NAD+ + H2O <=> L-Aspartate + NADH + H+ (R09805, EC 1.2.1.-). Catalysed by aspartate-semialdehyde dehydrogenase: BOQ54_17525.

## Assimilatory nitrate reduction, nitrate => ammonia (module M00531, complete in this genome)
(1) Nitrate <=> Nitrite. Reaction R00798 (BOQ54_07235, BOQ54_17875, BOQ54_17870), as in step 1 of module M00529.
(2) Nitrite <=> Ammonia. Ammonia + 3 NAD+ + 2 H2O <=> Nitrite + 3 NADH + 3 H+ (R00787, EC 1.7.1.4). Catalysed by nitrite reductase [NAD(P)H] small subunit: BOQ54_07230; nitrite reductase [NAD(P)H] large subunit: BOQ54_07225. Alternatively: Ammonia + 3 NADP+ + 2 H2O <=> Nitrite + 3 NADPH + 3 H+ (R00789, EC 1.7.1.4). Catalysed by nitrite reductase [NAD(P)H] small subunit: BOQ54_07230; nitrite reductase [NAD(P)H] large subunit: BOQ54_07225.

## Phosphate acetyltransferase-acetate kinase pathway, acetyl-CoA => acetate (module M00579, complete in this genome)
(1) Acetyl-CoA <=> Acetyl phosphate. Acetyl-CoA + Orthophosphate <=> CoA + Acetyl phosphate (R00230, EC 2.3.1.8). Catalysed by phosphate acetyltransferase: BOQ54_08720.
(2) Acetyl phosphate <=> Acetate. ATP + Acetate <=> ADP + Acetyl phosphate (R00315, EC 2.7.2.1). Catalysed by acetate kinase: BOQ54_08725.

## CAM (Crassulacean acid metabolism), light (module M00169, complete in this genome)
(1) (S)-Malate <=> Pyruvate + CO2. (S)-Malate + NADP+ <=> Pyruvate + CO2 + NADPH + H+ (R00216, EC 1.1.1.40). Catalysed by malate dehydrogenase (oxaloacetate-decarboxylating)(NADP+): BOQ54_10430, BOQ54_16670.
(2) Pyruvate <=> Phosphoenolpyruvate. ATP + Pyruvate + Orthophosphate <=> AMP + Phosphoenolpyruvate + Diphosphate (R00206, EC 2.7.9.1). Catalysed by pyruvate, orthophosphate dikinase: BOQ54_05945.

## Ethylmalonyl pathway (module M00373, partly present)
(1) Acetyl-CoA <=> Acetoacetyl-CoA. 2 Acetyl-CoA <=> CoA + Acetoacetyl-CoA (R00238, EC 2.3.1.9). Catalysed by acetyl-CoA C-acetyltransferase: BOQ54_02355, BOQ54_02480, BOQ54_15845.
(2) Acetoacetyl-CoA <=> (R)-3-Hydroxybutanoyl-CoA. (R)-3-Hydroxybutanoyl-CoA + NADP+ <=> Acetoacetyl-CoA + NADPH + H+ (R01977, EC 1.1.1.36). Catalysed by acetoacetyl-CoA reductase: BOQ54_02350.
(3) (R)-3-Hydroxybutanoyl-CoA <=> Crotonoyl-CoA. (R)-3-Hydroxybutanoyl-CoA <=> Crotonoyl-CoA + H2O (R03027, EC 4.2.1.55). Catalysed by 3-hydroxybutyryl-CoA dehydratase: BOQ54_05415.
(4) Crotonoyl-CoA <=> (2S)-Ethylmalonyl-CoA. (2S)-Ethylmalonyl-CoA + NADP+ <=> Crotonoyl-CoA + CO2 + NADPH + H+ (R09291, EC 1.3.1.85). Catalysed by crotonyl-CoA carboxylase/reductase: BOQ54_02760.
(5) (2S)-Ethylmalonyl-CoA <=> (2R)-Ethylmalonyl-CoA (R09979, EC 5.1.99.1). Catalysed by methylmalonyl-CoA/ethylmalonyl-CoA epimerase: BOQ54_09135.
(6) (2R)-Ethylmalonyl-CoA <=> (2S)-Methylsuccinyl-CoA (R09292, EC 5.4.99.63). Catalysed by ethylmalonyl-CoA mutase: BOQ54_02765.
(7) (2S)-Methylsuccinyl-CoA <=> 2-Methylfumaryl-CoA. (2S)-Methylsuccinyl-CoA + Electron-transferring flavoprotein <=> 2-Methylfumaryl-CoA + Reduced electron-transferring flavoprotein (R09293, EC 1.3.8.12). Catalysed by (2S)-methylsuccinyl-CoA dehydrogenase: BOQ54_02770.
(8) 2-Methylfumaryl-CoA <=> L-erythro-3-Methylmalyl-CoA. L-erythro-3-Methylmalyl-CoA <=> 2-Methylfumaryl-CoA + H2O (R05076, EC 4.2.1.148). Catalysed by 2-methylfumaryl-CoA hydratase: BOQ54_02010.
(9) L-erythro-3-Methylmalyl-CoA <=> Propanoyl-CoA + Glyoxylate. Propanoyl-CoA + Glyoxylate <=> L-erythro-3-Methylmalyl-CoA (R00934, EC 4.1.3.24). Catalysed by malyl-CoA/(S)-citramalyl-CoA lyase: BOQ54_08925.
(10) Glyoxylate <=> L-Malyl-CoA. L-Malyl-CoA <=> Acetyl-CoA + Glyoxylate (R00473, EC 4.1.3.24). Catalysed by malyl-CoA/(S)-citramalyl-CoA lyase: BOQ54_08925.
(11) L-Malyl-CoA <=> (S)-Malate. Reaction R10612. No gene is listed for this step.
(12) From the product of step 9: Propanoyl-CoA <=> (S)-Methylmalonyl-CoA. ATP + Propanoyl-CoA + HCO3- <=> ADP + Orthophosphate + (S)-Methylmalonyl-CoA (R01859, EC 6.4.1.3). Catalysed by propionyl-CoA carboxylase alpha subunit: BOQ54_11255; propionyl-CoA carboxylase beta subunit: BOQ54_11285.
(13) (S)-Methylmalonyl-CoA <=> (R)-Methylmalonyl-CoA. (R)-Methylmalonyl-CoA <=> (S)-Methylmalonyl-CoA (R02765, EC 5.1.99.1). Catalysed by methylmalonyl-CoA/ethylmalonyl-CoA epimerase: BOQ54_09135.
(14) (R)-Methylmalonyl-CoA <=> Succinyl-CoA (R00833, EC 5.4.99.2). Catalysed by methylmalonyl-CoA mutase: BOQ54_08605, BOQ54_08610.

## 3-Hydroxypropionate bi-cycle (module M00376, partly present)
(1) Acetyl-CoA <=> Malonyl-CoA. ATP + Acetyl-CoA + HCO3- <=> ADP + Orthophosphate + Malonyl-CoA (R00742, EC 6.4.1.2). Catalysed by acetyl-CoA carboxylase, biotin carboxylase subunit: BOQ54_08855; acetyl-CoA carboxylase carboxyl transferase subunit alpha: BOQ54_00660; acetyl-CoA carboxylase carboxyl transferase subunit beta: BOQ54_01005; acetyl-CoA carboxylase biotin carboxyl carrier protein: BOQ54_08860.
(2) Malonyl-CoA <=> 3-Oxopropanoate. Reaction R00740. No gene is listed for this step.
(3) 3-Oxopropanoate <=> 3-Hydroxypropanoate. Reaction R09289. No gene is listed for this step.
(4) 3-Hydroxypropanoate <=> 3-Hydroxypropionyl-CoA. Reaction R09286. No gene is listed for this step.
(5) 3-Hydroxypropionyl-CoA <=> Propenoyl-CoA. 3-Hydroxypropionyl-CoA <=> Propenoyl-CoA + H2O (R03045, EC 4.2.1.17). Catalysed by enoyl-CoA hydratase: BOQ54_16800; 3-hydroxyacyl-CoA dehydrogenase / enoyl-CoA hydratase / 3-hydroxybutyryl-CoA epimerase: BOQ54_15840.
(6) Propenoyl-CoA <=> Propanoyl-CoA. Propanoyl-CoA + NADP+ <=> Propenoyl-CoA + NADPH + H+ (R00919, EC 1.3.1.-). Catalysed by acrylyl-CoA reductase (NADPH): BOQ54_05990.
(7) Propanoyl-CoA <=> (S)-Methylmalonyl-CoA. Reaction R01859 (BOQ54_11255, BOQ54_11285), as in step 12 of module M00373.
(8) (S)-Methylmalonyl-CoA <=> (R)-Methylmalonyl-CoA. Reaction R02765 (BOQ54_09135), as in step 13 of module M00373.
(9) (R)-Methylmalonyl-CoA <=> Succinyl-CoA. Reaction R00833 (BOQ54_08605, BOQ54_08610), as in step 14 of module M00373.
(10) Succinyl-CoA <=> Succinate. Reaction R00406. No gene is listed for this step.
(11) Succinate <=> Fumarate. Quinone + Succinate <=> Hydroquinone + Fumarate (R02164, EC 1.3.5.1). Catalysed by succinate dehydrogenase flavoprotein subunit: BOQ54_01995; succinate dehydrogenase iron-sulfur subunit: BOQ54_01990; succinate dehydrogenase cytochrome b subunit: BOQ54_02005; succinate dehydrogenase membrane anchor subunit: BOQ54_02000.
(12) Fumarate <=> (S)-Malate. (S)-Malate <=> Fumarate + H2O (R01082, EC 4.2.1.2). Catalysed by fumarate hydratase, class I: BOQ54_14375; fumarate hydratase, class II: BOQ54_12530.
(13) (S)-Malate <=> L-Malyl-CoA. Reaction R00406. No gene is listed for this step.
(14) L-Malyl-CoA <=> Acetyl-CoA + Glyoxylate. Reaction R00473 (BOQ54_08925), as in step 10 of module M00373.
(15) From the product of step 6: Propanoyl-CoA <=> L-erythro-3-Methylmalyl-CoA. Reaction R00934 (BOQ54_08925), as in step 9 of module M00373.
(16) L-erythro-3-Methylmalyl-CoA <=> 2-Methylfumaryl-CoA. Reaction R05076 (BOQ54_02010), as in step 8 of module M00373.
(17) 2-Methylfumaryl-CoA <=> 3-Methylfumaryl-CoA. Reaction R09283. No gene is listed for this step.
(18) 3-Methylfumaryl-CoA <=> (3S)-Citramalyl-CoA. Reaction R09282. No gene is listed for this step.
(19) (3S)-Citramalyl-CoA <=> Acetyl-CoA + Pyruvate (R00237, EC 4.1.3.25). Catalysed by malyl-CoA/(S)-citramalyl-CoA lyase: BOQ54_08925.

## Reductive pentose phosphate cycle (Calvin cycle) (module M00165, partly present)
(1) CO2 + D-Ribulose 1,5-bisphosphate <=> 3-Phospho-D-glycerate. Reaction R00024. No gene is listed for this step.
(2) 3-Phospho-D-glycerate <=> 3-Phospho-D-glyceroyl phosphate. ATP + 3-Phospho-D-glycerate <=> ADP + 3-Phospho-D-glyceroyl phosphate (R01512, EC 2.7.2.3). Catalysed by phosphoglycerate kinase: BOQ54_13845.
(3) 3-Phospho-D-glyceroyl phosphate <=> D-Glyceraldehyde 3-phosphate. D-Glyceraldehyde 3-phosphate + Orthophosphate + NAD+ <=> 3-Phospho-D-glyceroyl phosphate + NADH + H+ (R01061, EC 1.2.1.12). Catalysed by glyceraldehyde 3-phosphate dehydrogenase (phosphorylating): BOQ54_13835.
(4) D-Glyceraldehyde 3-phosphate <=> Glycerone phosphate (R01015, EC 5.3.1.1). Catalysed by triosephosphate isomerase (TIM): BOQ54_09325.
(5) D-Glyceraldehyde 3-phosphate + Glycerone phosphate <=> D-Fructose 1,6-bisphosphate. D-Fructose 1,6-bisphosphate <=> Glycerone phosphate + D-Glyceraldehyde 3-phosphate (R01068, EC 4.1.2.13). Catalysed by fructose-bisphosphate aldolase, class II: BOQ54_13850.
(6) D-Fructose 1,6-bisphosphate <=> D-Fructose 6-phosphate. D-Fructose 1,6-bisphosphate + H2O <=> D-Fructose 6-phosphate + Orthophosphate (R00762, EC 3.1.3.11). Catalysed by fructose-1,6-bisphosphatase II / sedoheptulose-1,7-bisphosphatase: BOQ54_11190.
(7) D-Fructose 6-phosphate + D-Glyceraldehyde 3-phosphate <=> D-Erythrose 4-phosphate + D-Xylulose 5-phosphate. Reaction R01067 (BOQ54_13830), as in step 1 of module M00007.
(8) D-Erythrose 4-phosphate + Glycerone phosphate <=> Sedoheptulose 1,7-bisphosphate. Sedoheptulose 1,7-bisphosphate <=> Glycerone phosphate + D-Erythrose 4-phosphate (R01829, EC 4.1.2.13). Catalysed by fructose-bisphosphate aldolase, class II: BOQ54_13850.
(9) From the product of step 7: D-Erythrose 4-phosphate + D-Fructose 6-phosphate <=> Sedoheptulose 7-phosphate + D-Glyceraldehyde 3-phosphate. Reaction R08575 (BOQ54_01200), as in step 2 of module M00007.
(10) From the product of step 8: Sedoheptulose 1,7-bisphosphate <=> Sedoheptulose 7-phosphate. Sedoheptulose 1,7-bisphosphate + H2O <=> Sedoheptulose 7-phosphate + Orthophosphate (R01845, EC 3.1.3.11, 3.1.3.37). Catalysed by fructose-1,6-bisphosphatase II / sedoheptulose-1,7-bisphosphatase: BOQ54_11190.
(11) Sedoheptulose 7-phosphate + D-Glyceraldehyde 3-phosphate <=> D-Ribose 5-phosphate + D-Xylulose 5-phosphate. Reaction R01641 (BOQ54_13830), as in step 3 of module M00007.
(12) D-Ribose 5-phosphate <=> D-Ribulose 5-phosphate. Reaction R01056 (BOQ54_07015), as in step 5 of module M00007.
(13) From the product of step 11: D-Xylulose 5-phosphate <=> D-Ribulose 5-phosphate. Reaction R01529 (BOQ54_11970), as in step 4 of module M00007.
(14) D-Ribulose 5-phosphate <=> D-Ribulose 1,5-bisphosphate. Reaction R01523. No gene is listed for this step.

## Pentose phosphate pathway (Pentose phosphate cycle) (module M00004, partly present)
(1) beta-D-Glucose 6-phosphate <=> D-Glucono-1,5-lactone 6-phosphate. beta-D-Glucose 6-phosphate + NADP+ <=> D-Glucono-1,5-lactone 6-phosphate + NADPH + H+ (R02736, EC 1.1.1.363, 1.1.1.49). Catalysed by glucose-6-phosphate 1-dehydrogenase: BOQ54_09835. Alternatively: beta-D-Glucose 6-phosphate + NAD+ <=> D-Glucono-1,5-lactone 6-phosphate + NADH + H+ (R10907, EC 1.1.1.363). Catalysed by glucose-6-phosphate 1-dehydrogenase: BOQ54_09835.
(2) D-Glucono-1,5-lactone 6-phosphate <=> 6-Phospho-D-gluconate. Reaction R02035. No gene is listed for this step.
(3) 6-Phospho-D-gluconate <=> D-Ribulose 5-phosphate. Reaction R01528 or R10221. No gene is listed for this step.
(4) D-Ribulose 5-phosphate <=> D-Xylulose 5-phosphate. Reaction R01529 (BOQ54_11970), as in step 4 of module M00007.
(5) From the product of step 3: D-Ribulose 5-phosphate <=> D-Ribose 5-phosphate. Reaction R01056 (BOQ54_07015), as in step 5 of module M00007.
(6) D-Ribose 5-phosphate + D-Xylulose 5-phosphate <=> Sedoheptulose 7-phosphate + D-Glyceraldehyde 3-phosphate. Reaction R01641 (BOQ54_13830), as in step 3 of module M00007.
(7) Sedoheptulose 7-phosphate + D-Glyceraldehyde 3-phosphate <=> D-Erythrose 4-phosphate + D-Fructose 6-phosphate. Reaction R08575 (BOQ54_01200), as in step 2 of module M00007.
(8) D-Erythrose 4-phosphate + D-Xylulose 5-phosphate <=> D-Fructose 6-phosphate + D-Glyceraldehyde 3-phosphate. Reaction R01067 (BOQ54_13830), as in step 1 of module M00007.
(9) D-Fructose 6-phosphate <=> alpha-D-Glucose 6-phosphate. alpha-D-Glucose 6-phosphate <=> D-Fructose 6-phosphate (R13199, EC 5.3.1.9). Catalysed by glucose-6-phosphate isomerase: BOQ54_05375.
(10) alpha-D-Glucose 6-phosphate <=> beta-D-Glucose 6-phosphate (R02739, EC 5.3.1.9). Catalysed by glucose-6-phosphate isomerase: BOQ54_05375.

## Reductive citrate cycle (Arnon-Buchanan cycle) (module M00173, partly present)
(1) Acetyl-CoA <=> Pyruvate. Reaction R01196 or R10866. No gene is listed for this step.
(2) Pyruvate <=> Phosphoenolpyruvate. Reaction R00206 (BOQ54_05945), as in step 2 of module M00169.
(3) Phosphoenolpyruvate <=> Oxaloacetate. Reaction R00345. No gene is listed for this step.
Alternative to steps 2-3: Pyruvate <=> Oxaloacetate. ATP + Pyruvate + HCO3- <=> ADP + Orthophosphate + Oxaloacetate (R00344, EC 6.4.1.1). Catalysed by pyruvate carboxylase: BOQ54_07405.
(4) Oxaloacetate <=> (S)-Malate. (S)-Malate + NAD+ <=> Oxaloacetate + NADH + H+ (R00342, EC 1.1.1.37). Catalysed by malate dehydrogenase: BOQ54_01960.
(5) (S)-Malate <=> Fumarate. Reaction R01082 (BOQ54_14375, BOQ54_12530), as in step 12 of module M00376.
(6) Fumarate <=> Succinate. Reaction R02164 (BOQ54_01995, BOQ54_01990, BOQ54_02005, BOQ54_02000), as in step 11 of module M00376.
(7) Succinate <=> Succinyl-CoA. ATP + Succinate + CoA <=> ADP + Orthophosphate + Succinyl-CoA (R00405, EC 6.2.1.5). Catalysed by succinyl-CoA synthetase alpha subunit: BOQ54_01950; succinyl-CoA synthetase beta subunit: BOQ54_01955.
(8) Succinyl-CoA <=> 2-Oxoglutarate. Reaction R01197. No gene is listed for this step.
(9) 2-Oxoglutarate <=> Isocitrate. Isocitrate + NADP+ <=> 2-Oxoglutarate + CO2 + NADPH + H+ (R00267, EC 1.1.1.42). Catalysed by isocitrate dehydrogenase: BOQ54_12000.
(10) Isocitrate <=> cis-Aconitate. Isocitrate <=> cis-Aconitate + H2O (R01900, EC 4.2.1.3). Catalysed by aconitate hydratase: BOQ54_02290.
(11) cis-Aconitate <=> Citrate. Citrate <=> cis-Aconitate + H2O (R01325, EC 4.2.1.3). Catalysed by aconitate hydratase: BOQ54_02290.
(12) Citrate <=> (3S)-Citryl-CoA. Reaction R01322. No gene is listed for this step.
(13) (3S)-Citryl-CoA <=> Oxaloacetate + Acetyl-CoA. Reaction R00354. No gene is listed for this step.

## Formaldehyde assimilation, serine pathway (module M00346, partly present)
(1) Glycine <=> L-Serine. 5,10-Methylenetetrahydrofolate + Glycine + H2O <=> Tetrahydrofolate + L-Serine (R00945, EC 2.1.2.1). Catalysed by glycine hydroxymethyltransferase: glyA (BOQ54_08095).
(2) L-Serine <=> Hydroxypyruvate. Reaction R00588. No gene is listed for this step.
(3) Hydroxypyruvate <=> D-Glycerate. D-Glycerate + NAD+ <=> Hydroxypyruvate + NADH + H+ (R01388, EC 1.1.1.26, 1.1.1.81). Catalysed by glyoxylate reductase: BOQ54_00165; glyoxylate/hydroxypyruvate reductase: BOQ54_16015, BOQ54_16905.
(4) D-Glycerate <=> 2-Phospho-D-glycerate. D-Glycerate + ATP <=> 2-Phospho-D-glycerate + ADP (R08572, EC 2.7.1.165). Catalysed by glycerate 2-kinase: BOQ54_14035.
(5) 2-Phospho-D-glycerate <=> Phosphoenolpyruvate. 2-Phospho-D-glycerate <=> Phosphoenolpyruvate + H2O (R00658, EC 4.2.1.11). Catalysed by enolase 1/2/3: BOQ54_09375.
(6) Phosphoenolpyruvate <=> Oxaloacetate. Reaction R00345. No gene is listed for this step.
(7) Oxaloacetate <=> (S)-Malate. Reaction R00342 (BOQ54_01960), as in step 4 of module M00173.
(8) (S)-Malate <=> L-Malyl-CoA. Reaction R01256. No gene is listed for this step.
(9) L-Malyl-CoA <=> Glyoxylate. Reaction R00473 (BOQ54_08925), as in step 10 of module M00373.
(10) Glyoxylate <=> Glycine. Reaction R00588. No gene is listed for this step.

## Assimilatory sulfate reduction, sulfate => H2S (module M00176, partly present)
(1) Sulfate <=> Adenylyl sulfate. ATP + Sulfate <=> Diphosphate + Adenylyl sulfate (R00529, EC 2.7.7.4). Catalysed by bifunctional enzyme CysN/CysC: BOQ54_15720, BOQ54_18705; sulfate adenylyltransferase subunit 2: BOQ54_15725, BOQ54_18710.
(2) Adenylyl sulfate <=> 3'-Phosphoadenylyl sulfate. ATP + Adenylyl sulfate <=> ADP + 3'-Phosphoadenylyl sulfate (R00509, EC 2.7.1.25). Catalysed by bifunctional enzyme CysN/CysC: BOQ54_15720, BOQ54_18705.
(3) 3'-Phosphoadenylyl sulfate <=> Sulfite. Thioredoxin + 3'-Phosphoadenylyl sulfate <=> Thioredoxin disulfide + Sulfite + Adenosine 3',5'-bisphosphate (R02021, EC 1.8.4.8). Catalysed by phosphoadenosine phosphosulfate reductase: BOQ54_15735.
(4) Sulfite <=> Hydrogen sulfide. Hydrogen sulfide + 3 NADP+ + 3 H2O <=> Sulfite + 3 NADPH + 3 H+ (R00858, EC 1.8.1.2). Catalysed by sulfite reductase (NADPH) hemoprotein beta-component: BOQ54_15740.

## Semi-phosphorylative Entner-Doudoroff pathway, gluconate => glycerate-3P (module M00308, partly present)
(1) D-Gluconic acid <=> 2-Dehydro-3-deoxy-D-gluconate. Reaction R01538. No gene is listed for this step.
(2) 2-Dehydro-3-deoxy-D-gluconate <=> 2-Dehydro-3-deoxy-6-phospho-D-gluconate. ATP + 2-Dehydro-3-deoxy-D-gluconate <=> ADP + 2-Dehydro-3-deoxy-6-phospho-D-gluconate (R01541, EC 2.7.1.45). Catalysed by 2-dehydro-3-deoxygluconokinase: BOQ54_06725.
(3) 2-Dehydro-3-deoxy-6-phospho-D-gluconate <=> D-Glyceraldehyde 3-phosphate + Pyruvate (R05605, EC 4.1.2.14). Catalysed by 2-dehydro-3-deoxyphosphogluconate aldolase / (4S)-4-hydroxy-2-oxoglutarate aldolase: BOQ54_09870.
(4) D-Glyceraldehyde 3-phosphate <=> 3-Phospho-D-glyceroyl phosphate. Reaction R01061 (BOQ54_13835), as in step 3 of module M00165.
(5) 3-Phospho-D-glyceroyl phosphate <=> 3-Phospho-D-glycerate. Reaction R01512 (BOQ54_13845), as in step 2 of module M00165.

## Catechol ortho-cleavage, catechol => 3-oxoadipate (module M00568, partly present)
(1) Catechol <=> cis,cis-Muconate. Reaction R00817. No gene is listed for this step.
(2) cis,cis-Muconate <=> (S)-5-Oxo-2,5-dihydrofuran-2-acetate (R06989, EC 5.5.1.1). Catalysed by muconate cycloisomerase: BOQ54_02980.
(3) (S)-5-Oxo-2,5-dihydrofuran-2-acetate <=> 2-Oxo-2,3-dihydrofuran-5-acetate. Reaction R06990. No gene is listed for this step.
(4) 2-Oxo-2,3-dihydrofuran-5-acetate <=> 3-Oxoadipate. 2-Oxo-2,3-dihydrofuran-5-acetate + H2O <=> 3-Oxoadipate (R02991, EC 3.1.1.24). Catalysed by 3-oxoadipate enol-lactonase: BOQ54_11895.

## Dimethylsulfoniopropionate (DMSP) degradation, demethylation pathway, DMSP => methanethiol (module M00990, partly present)
(1) S,S-Dimethyl-beta-propiothetin <=> 3-(Methylthio)propanoate. Reaction R10333. No gene is listed for this step.
(2) 3-(Methylthio)propanoate <=> 3-(Methylthio)propanoyl-CoA. ATP + 3-(Methylthio)propanoate + CoA <=> AMP + Diphosphate + 3-(Methylthio)propanoyl-CoA (R10820, EC 6.2.1.44). Catalysed by 3-(methylthio)propionyl---CoA ligase: BOQ54_13940, BOQ54_19145.
(3) 3-(Methylthio)propanoyl-CoA <=> 3-(Methylthio)acryloyl-CoA. 3-(Methylthio)propanoyl-CoA + Acceptor <=> 3-(Methylthio)acryloyl-CoA + Reduced acceptor (R11130, EC 1.3.99.41). Catalysed by 3-(methylsulfanyl)propanoyl-CoA dehydrogenase: BOQ54_06015, BOQ54_15850.
(4) 3-(Methylthio)acryloyl-CoA <=> Methanethiol + Acetaldehyde. Reaction R10936. No gene is listed for this step.

## Further reactions
Crotonoyl-CoA <=> (S)-3-Hydroxybutanoyl-CoA. (S)-3-Hydroxybutanoyl-CoA <=> Crotonoyl-CoA + H2O (R03026, EC 4.2.1.17). Catalysed by enoyl-CoA hydratase: BOQ54_16800; 3-hydroxyacyl-CoA dehydrogenase / enoyl-CoA hydratase / 3-hydroxybutyryl-CoA epimerase: BOQ54_15840.
(S)-3-Hydroxybutanoyl-CoA <=> Acetoacetyl-CoA. (S)-3-Hydroxybutanoyl-CoA + NAD+ <=> Acetoacetyl-CoA + NADH + H+ (R01975, EC 1.1.1.35). Catalysed by 3-hydroxyacyl-CoA dehydrogenase / enoyl-CoA hydratase / 3-hydroxybutyryl-CoA epimerase: BOQ54_15840.
2-Hydroxymuconate <=> gamma-Oxalocrotonate (R03966, EC 5.3.2.6). Catalysed by 4-oxalocrotonate tautomerase: BOQ54_12760.
2-Hydroxy-2,4-pentadienoate <=> 4-Hydroxy-2-oxopentanoate. 2-Hydroxy-2,4-pentadienoate + H2O <=> 4-Hydroxy-2-oxopentanoate (R02601, EC 4.2.1.80). Catalysed by 2-keto-4-pentenoate hydratase: BOQ54_04125, BOQ54_11025.
2-Hydroxy-5-methyl-cis,cis-muconate <=> 2-Oxo-5-methyl-cis-muconate (R05389, EC 5.3.2.6). Catalysed by 4-oxalocrotonate tautomerase: BOQ54_12760.
Oxaloacetate + Acetyl-CoA <=> Citrate. Citrate + CoA <=> Acetyl-CoA + H2O + Oxaloacetate (R00351, EC 2.3.3.1). Catalysed by citrate synthase: BOQ54_09270, BOQ54_18635, BOQ54_18640.
Isocitrate <=> Oxalosuccinate. Isocitrate + NADP+ <=> Oxalosuccinate + NADPH + H+ (R01899, EC 1.1.1.42). Catalysed by isocitrate dehydrogenase: BOQ54_12000.
Oxalosuccinate <=> 2-Oxoglutarate. Oxalosuccinate <=> 2-Oxoglutarate + CO2 (R00268, EC 1.1.1.42). Catalysed by isocitrate dehydrogenase: BOQ54_12000.
2-Oxoglutarate <=> L-Glutamate. L-Glutamate + NADP+ + H2O <=> 2-Oxoglutarate + Ammonia + NADPH + H+ (R00248, EC 1.4.1.13). Catalysed by glutamate synthase (NADPH) large chain: BOQ54_14105; glutamate synthase (NADPH) small chain: gltD (BOQ54_14110).
5-Oxopentanoate <=> Glutarate. 5-Oxopentanoate + NAD+ + H2O <=> Glutarate + NADH + H+ (R02401, EC 1.2.1.20). Catalysed by succinate-semialdehyde dehydrogenase / glutarate-semialdehyde dehydrogenase: gabD (BOQ54_03405), gabD (BOQ54_16925), gabD (BOQ54_17080).
Glutarate <=> Glutaryl-CoA. Glutarate + Succinyl-CoA <=> Glutaryl-CoA + Succinate (R13035, EC 2.8.3.-). Catalysed by glutaryl-CoA transferase: BOQ54_01210.
Glutaryl-CoA <=> Crotonoyl-CoA. Glutaryl-CoA + Electron-transferring flavoprotein <=> Crotonoyl-CoA + Reduced electron-transferring flavoprotein + CO2 (R02488, EC 1.3.8.6). Catalysed by glutaryl-CoA dehydrogenase: BOQ54_01215.
D-Lysine <=> 6-Amino-2-oxohexanoate (R13034). Catalysed by D-lysine oxidase: BOQ54_11955.
L-2-Aminoadipate 6-semialdehyde <=> L-2-Aminoadipate (R13037). Catalysed by L-aminoadipate-semialdehyde dehydrogenase: BOQ54_01220.
trans-3-Hydroxycinnamate <=> trans-2,3-Dihydroxycinnamate. trans-3-Hydroxycinnamate + Oxygen + NADH + H+ <=> trans-2,3-Dihydroxycinnamate + H2O + NAD+ (R06787, EC 1.14.13.127). Catalysed by 3-(3-hydroxy-phenyl)propionate hydroxylase: BOQ54_10225.
2-(1,2-Epoxy-1,2-dihydrophenyl)acetyl-CoA <=> 2-Oxepin-2(3H)-ylideneacetyl-CoA (R09837, EC 5.3.3.18). Catalysed by 2-(1,2-epoxy-1,2-dihydrophenyl)acetyl-CoA isomerase: BOQ54_06735.
3-Oxo-5,6-dehydrosuberyl-CoA <=> 5-Carboxy-2-pentenoyl-CoA. 3-Oxo-5,6-dehydrosuberyl-CoA + CoA <=> 5-Carboxy-2-pentenoyl-CoA + Acetyl-CoA (R09839, EC 2.3.1.223). Catalysed by 2-(1,2-epoxy-1,2-dihydrophenyl)acetyl-CoA isomerase: BOQ54_06735.
5-Carboxy-2-pentenoyl-CoA <=> (3S)-3-Hydroxyadipyl-CoA. 5-Carboxy-2-pentenoyl-CoA + H2O <=> (3S)-3-Hydroxyadipyl-CoA (R06942, EC 4.2.1.17). Catalysed by enoyl-CoA hydratase: BOQ54_16800; 3-hydroxyacyl-CoA dehydrogenase / enoyl-CoA hydratase / 3-hydroxybutyryl-CoA epimerase: BOQ54_15840.
(3S)-3-Hydroxyadipyl-CoA <=> 3-Oxoadipyl-CoA. (3S)-3-Hydroxyadipyl-CoA + NAD+ <=> 3-Oxoadipyl-CoA + NADH + H+ (R06941, EC 1.1.1.157, 1.1.1.35). Catalysed by 3-hydroxybutyryl-CoA dehydrogenase: BOQ54_04295; 3-hydroxyacyl-CoA dehydrogenase / enoyl-CoA hydratase / 3-hydroxybutyryl-CoA epimerase: BOQ54_15840.
3-Oxoadipyl-CoA <=> Succinyl-CoA. Succinyl-CoA + Acetyl-CoA <=> CoA + 3-Oxoadipyl-CoA (R00829, EC 2.3.1.174). Catalysed by 3-oxoadipyl-CoA thiolase: BOQ54_18980.
Acetate <=> Acetyl-CoA. ATP + Acetate + CoA <=> AMP + Diphosphate + Acetyl-CoA (R00235, EC 6.2.1.1). Catalysed by acetyl-CoA synthetase: BOQ54_01885, BOQ54_02100.
10-Formyltetrahydrofolate <=> 5,10-Methenyltetrahydrofolate. 5,10-Methenyltetrahydrofolate + H2O <=> 10-Formyltetrahydrofolate + H+ (R01655, EC 3.5.4.9). Catalysed by methylenetetrahydrofolate dehydrogenase (NADP+) / methenyltetrahydrofolate cyclohydrolase: BOQ54_02015.
5,10-Methenyltetrahydrofolate <=> 5,10-Methylenetetrahydrofolate. 5,10-Methylenetetrahydrofolate + NADP+ <=> 5,10-Methenyltetrahydrofolate + NADPH (R01220, EC 1.5.1.5). Catalysed by methylenetetrahydrofolate dehydrogenase (NADP+) / methenyltetrahydrofolate cyclohydrolase: BOQ54_02015.
5,10-Methylenetetrahydrofolate <=> 5-Methyltetrahydrofolate. 5-Methyltetrahydrofolate + NAD+ <=> 5,10-Methylenetetrahydrofolate + NADH + H+ (R07168, EC 1.5.1.54). Catalysed by methylenetetrahydrofolate reductase (NADH): BOQ54_12750.
Naphthalene <=> cis-1,2-Dihydronaphthalene-1,2-diol. Naphthalene + Oxygen + NADH + H+ <=> cis-1,2-Dihydronaphthalene-1,2-diol + NAD+ (R02968, EC 1.14.12.12). Catalysed by naphthalene 1,2-dioxygenase ferredoxin reductase component: BOQ54_10960.
(2R)-3-Sulfolactate <=> 3-Sulfopyruvate. (2R)-3-Sulfolactate + NAD+ <=> 3-Sulfopyruvate + NADH + H+ (R07136, EC 1.1.1.37). Catalysed by malate dehydrogenase: BOQ54_01960.
L-Aspartate <=> 4-Phospho-L-aspartate. ATP + L-Aspartate <=> ADP + 4-Phospho-L-aspartate (R00480, EC 2.7.2.4). Catalysed by aspartate kinase: BOQ54_02735.
4-Phospho-L-aspartate <=> L-Aspartate 4-semialdehyde. L-Aspartate 4-semialdehyde + Orthophosphate + NADP+ <=> 4-Phospho-L-aspartate + NADPH + H+ (R02291, EC 1.2.1.11). Catalysed by aspartate-semialdehyde dehydrogenase: BOQ54_02880.
D-Galacturonate <=> D-Tagaturonate (R01983, EC 5.3.1.12). Catalysed by glucuronate isomerase: BOQ54_01540.
3-Oxopropanoate <=> Acetyl-CoA. 3-Oxopropanoate + CoA + NAD+ <=> Acetyl-CoA + CO2 + NADH + H+ (R00705, EC 1.2.1.18, 1.2.1.27). Catalysed by malonate-semialdehyde dehydrogenase (acetylating) / methylmalonate-semialdehyde dehydrogenase: BOQ54_01175, BOQ54_07830.
3-Oxopropanoate <=> Acetyl-CoA. 3-Oxopropanoate + CoA + NADP+ <=> Acetyl-CoA + CO2 + NADPH + H+ (R00706, EC 1.2.1.18). Catalysed by malonate-semialdehyde dehydrogenase (acetylating) / methylmalonate-semialdehyde dehydrogenase: BOQ54_01175, BOQ54_07830.
D-arabino-Hex-3-ulose 6-phosphate <=> D-Fructose 6-phosphate (R05339, EC 5.3.1.27). Catalysed by 6-phospho-3-hexuloisomerase: BOQ54_15260.
6-Phospho-D-gluconate <=> 2-Dehydro-3-deoxy-6-phospho-D-gluconate. 6-Phospho-D-gluconate <=> 2-Dehydro-3-deoxy-6-phospho-D-gluconate + H2O (R02036, EC 4.2.1.12). Catalysed by phosphogluconate dehydratase: BOQ54_09840.
Oxaloacetate <=> Phosphoenolpyruvate. ATP + Oxaloacetate <=> ADP + Phosphoenolpyruvate + CO2 (R00341, EC 4.1.1.49). Catalysed by phosphoenolpyruvate carboxykinase (ATP): BOQ54_01045.
Thiosulfate <=> Tetrathionate. 2 Thiosulfate + 2 Ferricytochrome c <=> Tetrathionate + 2 Ferrocytochrome c (R00029, EC 1.8.2.2). Catalysed by thiosulfate dehydrogenase: BOQ54_17495.
Thiosulfate <=> Sulfate. Thiosulfate + 5 H2O + 8 Ferricytochrome c <=> 2 Sulfate + 8 Ferrocytochrome c + 10 H+ (R10151). Catalysed by L-cysteine S-thiosulfotransferase: BOQ54_09635; L-cysteine S-thiosulfotransferase: BOQ54_09650; sulfur-oxidizing protein SoxY: BOQ54_09645; sulfur-oxidizing protein SoxZ: BOQ54_09640.
Salicylate <=> 2,5-Dihydroxybenzoate. Salicylate + NADH + Oxygen + H+ <=> 2,5-Dihydroxybenzoate + NAD+ + H2O (R07709, EC 1.14.13.172). Catalysed by naphthalene 1,2-dioxygenase ferredoxin reductase component: BOQ54_10960.
Salicylate <=> 2,5-Dihydroxybenzoate. Salicylate + NADPH + Oxygen + H+ <=> 2,5-Dihydroxybenzoate + NADP+ + H2O (R07710, EC 1.14.13.172). Catalysed by naphthalene 1,2-dioxygenase ferredoxin reductase component: BOQ54_10960.
Hydrogen sulfide <=> Sulfur. Hydrogen sulfide + 2 Ferricytochrome c <=> Sulfur + 2 Ferrocytochrome c + 2 H+ (R09499, EC 1.8.2.3). Catalysed by sulfide dehydrogenase [flavocytochrome c] flavoprotein chain: BOQ54_09655; cytochrome subunit of sulfide dehydrogenase: BOQ54_09660.
(Z)-But-2-ene-1,2,3-tricarboxylate <=> (2S,3R)-3-Hydroxybutane-1,2,3-tricarboxylate. (2S,3R)-3-Hydroxybutane-1,2,3-tricarboxylate <=> (Z)-But-2-ene-1,2,3-tricarboxylate + H2O (R04425, EC 4.2.1.99). Catalysed by aconitate hydratase A / 2-methylisocitrate dehydratase: BOQ54_02290.
Acetaldehyde <=> Acetate. Acetaldehyde + NAD+ + H2O <=> Acetate + NADH + H+ (R00710, EC 1.2.1.3). Catalysed by aldehyde dehydrogenase (NAD+): BOQ54_10980, BOQ54_17310, BOQ54_17645.
Acetaldehyde <=> Acetate. Acetaldehyde + NADP+ + H2O <=> Acetate + NADPH + H+ (R00711, EC 1.2.1.-). Catalysed by aldehyde dehydrogenase: BOQ54_17160.
Glycolate <=> Glyoxylate. Glycolate + NADP+ <=> Glyoxylate + NADPH + H+ (R00465, EC 1.1.1.79). Catalysed by glyoxylate/hydroxypyruvate reductase: BOQ54_16015, BOQ54_16905.
Glycolate <=> Glyoxylate. Glycolate + Oxygen <=> Glyoxylate + Hydrogen peroxide (R00475, EC 1.1.3.15). Catalysed by glycolate dehydrogenase FAD-linked subunit: BOQ54_05325; glycolate dehydrogenase FAD-binding subunit: BOQ54_05330; glycolate dehydrogenase iron-sulfur subunit: BOQ54_05335.
Glycolate <=> Glyoxylate. Glycolate + Acceptor <=> Glyoxylate + Reduced acceptor (R00476, EC 1.1.99.14). Catalysed by glycolate dehydrogenase FAD-linked subunit: BOQ54_05325; glycolate dehydrogenase FAD-binding subunit: BOQ54_05330; glycolate dehydrogenase iron-sulfur subunit: BOQ54_05335.
Glycolate <=> Glyoxylate. Glycolate + NAD+ <=> Glyoxylate + NADH + H+ (R00717, EC 1.1.1.26). Catalysed by glyoxylate reductase: BOQ54_00165.
Fumarate + Acetoacetate <=> 4-Fumarylacetoacetate. Acetoacetate + Fumarate <=> 4-Fumarylacetoacetate + H2O (R01364, EC 3.7.1.2). Catalysed by fumarylacetoacetase: BOQ54_10210; fumarylacetoacetate (FAA) hydrolase: BOQ54_07110.
(S)-Malate <=> Glyoxylate. (S)-Malate + CoA <=> Acetyl-CoA + H2O + Glyoxylate (R00472, EC 2.3.3.9). Catalysed by malate synthase: BOQ54_10075.
Pyruvate <=> Phosphoenolpyruvate. ATP + Pyruvate <=> ADP + Phosphoenolpyruvate (R00200, EC 2.7.1.40). Catalysed by pyruvate kinase: BOQ54_14045.
Pyruvate <=> Acetyl-CoA. Pyruvate + CoA + NAD+ <=> Acetyl-CoA + CO2 + NADH + H+ (R00209, EC 1.2.1.104). Catalysed by pyruvate dehydrogenase E1 component subunit alpha: BOQ54_09385; pyruvate dehydrogenase E1 component subunit beta: BOQ54_09390; pyruvate dehydrogenase E1 component: BOQ54_04235; dihydrolipoyl dehydrogenase: BOQ54_01935, BOQ54_09400, BOQ54_12935; pyruvate dehydrogenase E2 component (dihydrolipoyllysine-residue acetyltransferase): BOQ54_03605, BOQ54_09395, BOQ54_17170.
Pyruvate + Succinate semialdehyde <=> 2,4-Dihydroxyhept-2-enedioate. Succinate semialdehyde + Pyruvate <=> 2,4-Dihydroxyhept-2-enedioate (R01647, EC 4.1.2.52). Catalysed by 4-hydroxy-2-oxoheptanedioate aldolase: BOQ54_04395.
Succinate semialdehyde <=> Succinate. Succinate semialdehyde + NAD+ + H2O <=> Succinate + NADH + H+ (R00713, EC 1.2.1.16). Catalysed by succinate-semialdehyde dehydrogenase / glutarate-semialdehyde dehydrogenase: gabD.
